Fatty acid degradation - Flavobacterium psychrophilum Z2
KEGG pathway fpsz00071
Organism: Flavobacterium psychrophilum Z2 (Prokaryotes > Bacteria > Bacteroidota > Flavobacterium)
Projected from a reference pathway through KEGG orthologs, so not all of it need apply to this organism.
Class: Metabolism > Lipid metabolism

[beta-Oxidation (module M00087, partly present)]
1. Palmitoyl-CoA => trans-Hexadec-2-enoyl-CoA. Palmitoyl-CoA + FAD <=> trans-Hexadec-2-enoyl-CoA + FADH2 (R01279, EC 1.3.3.6). Catalysed by acyl-CoA oxidase: AMR72_01475.
2. trans-Hexadec-2-enoyl-CoA <=> (S)-3-Hydroxyhexadecanoyl-CoA. Reaction R04738. No gene is listed for this step.
3. (S)-3-Hydroxyhexadecanoyl-CoA <=> 3-Oxopalmitoyl-CoA. (S)-3-Hydroxyhexadecanoyl-CoA + NAD+ <=> 3-Oxopalmitoyl-CoA + NADH + H+ (R04737, EC 1.1.1.35). Catalysed by 3-hydroxyacyl-CoA dehydrogenase: AMR72_16165.
4. 3-Oxopalmitoyl-CoA <=> Tetradecanoyl-CoA + Acetyl-CoA. Tetradecanoyl-CoA + Acetyl-CoA <=> CoA + 3-Oxopalmitoyl-CoA (R03991, EC 2.3.1.16). Catalysed by acetyl-CoA acyltransferase: AMR72_16155.
5. Tetradecanoyl-CoA => trans-Tetradec-2-enoyl-CoA. Tetradecanoyl-CoA + FAD <=> trans-Tetradec-2-enoyl-CoA + FADH2 (R03990, EC 1.3.3.6). Catalysed by acyl-CoA oxidase: AMR72_01475.
6. trans-Tetradec-2-enoyl-CoA <=> (S)-3-Hydroxytetradecanoyl-CoA. Reaction R04740. No gene is listed for this step.
7. (S)-3-Hydroxytetradecanoyl-CoA <=> 3-Oxotetradecanoyl-CoA. (S)-3-Hydroxytetradecanoyl-CoA + NAD+ <=> 3-Oxotetradecanoyl-CoA + NADH (R04739, EC 1.1.1.35). Catalysed by 3-hydroxyacyl-CoA dehydrogenase: AMR72_16165.
8. 3-Oxotetradecanoyl-CoA <=> Lauroyl-CoA + Acetyl-CoA. Lauroyl-CoA + Acetyl-CoA <=> CoA + 3-Oxotetradecanoyl-CoA (R03858, EC 2.3.1.16). Catalysed by acetyl-CoA acyltransferase: AMR72_16155.
9. Lauroyl-CoA => 2-trans-Dodecenoyl-CoA. Lauroyl-CoA + FAD <=> 2-trans-Dodecenoyl-CoA + FADH2 (R03857, EC 1.3.3.6). Catalysed by acyl-CoA oxidase: AMR72_01475.
10. 2-trans-Dodecenoyl-CoA <=> (S)-3-Hydroxydodecanoyl-CoA. Reaction R04170. No gene is listed for this step.
11. (S)-3-Hydroxydodecanoyl-CoA <=> 3-Oxododecanoyl-CoA. (S)-3-Hydroxydodecanoyl-CoA + NAD+ <=> 3-Oxododecanoyl-CoA + NADH + H+ (R04741, EC 1.1.1.35). Catalysed by 3-hydroxyacyl-CoA dehydrogenase: AMR72_16165.
12. 3-Oxododecanoyl-CoA <=> Decanoyl-CoA + Acetyl-CoA. Decanoyl-CoA + Acetyl-CoA <=> CoA + 3-Oxododecanoyl-CoA (R04742, EC 2.3.1.16). Catalysed by acetyl-CoA acyltransferase: AMR72_16155.
13. Decanoyl-CoA => trans-Dec-2-enoyl-CoA. Decanoyl-CoA + FAD <=> trans-Dec-2-enoyl-CoA + FADH2 (R04754, EC 1.3.3.6). Catalysed by acyl-CoA oxidase: AMR72_01475.
14. trans-Dec-2-enoyl-CoA <=> (S)-Hydroxydecanoyl-CoA. Reaction R04744. No gene is listed for this step.
15. (S)-Hydroxydecanoyl-CoA <=> 3-Oxodecanoyl-CoA. (S)-Hydroxydecanoyl-CoA + NAD+ <=> 3-Oxodecanoyl-CoA + NADH + H+ (R04743, EC 1.1.1.35). Catalysed by 3-hydroxyacyl-CoA dehydrogenase: AMR72_16165.
16. 3-Oxodecanoyl-CoA <=> Octanoyl-CoA + Acetyl-CoA. Octanoyl-CoA + Acetyl-CoA <=> CoA + 3-Oxodecanoyl-CoA (R03778, EC 2.3.1.16). Catalysed by acetyl-CoA acyltransferase: AMR72_16155.
17. Octanoyl-CoA => trans-Oct-2-enoyl-CoA. Octanoyl-CoA + FAD <=> trans-Oct-2-enoyl-CoA + FADH2 (R03777, EC 1.3.3.6). Catalysed by acyl-CoA oxidase: AMR72_01475.
18. trans-Oct-2-enoyl-CoA <=> (S)-3-Hydroxyoctanoyl-CoA. Reaction R04746. No gene is listed for this step.
19. (S)-3-Hydroxyoctanoyl-CoA <=> 3-Oxooctanoyl-CoA. (S)-3-Hydroxyoctanoyl-CoA + NAD+ <=> 3-Oxooctanoyl-CoA + NADH + H+ (R04745, EC 1.1.1.35). Catalysed by 3-hydroxyacyl-CoA dehydrogenase: AMR72_16165.
20. 3-Oxooctanoyl-CoA <=> Hexanoyl-CoA + Acetyl-CoA. Hexanoyl-CoA + Acetyl-CoA <=> CoA + 3-Oxooctanoyl-CoA (R04747, EC 2.3.1.16). Catalysed by acetyl-CoA acyltransferase: AMR72_16155.
21. Hexanoyl-CoA => trans-Hex-2-enoyl-CoA. Hexanoyl-CoA + FAD <=> trans-Hex-2-enoyl-CoA + FADH2 (R04751, EC 1.3.3.6). Catalysed by acyl-CoA oxidase: AMR72_01475.
22. trans-Hex-2-enoyl-CoA <=> (S)-Hydroxyhexanoyl-CoA. Reaction R04749. No gene is listed for this step.
23. (S)-Hydroxyhexanoyl-CoA <=> 3-Oxohexanoyl-CoA. (S)-Hydroxyhexanoyl-CoA + NAD+ <=> 3-Oxohexanoyl-CoA + NADH + H+ (R04748, EC 1.1.1.35). Catalysed by 3-hydroxyacyl-CoA dehydrogenase: AMR72_16165.
24. 3-Oxohexanoyl-CoA <=> Butanoyl-CoA + Acetyl-CoA. Acetyl-CoA + Butanoyl-CoA <=> CoA + 3-Oxohexanoyl-CoA (R01177, EC 2.3.1.16, 2.3.1.9). Catalysed by acetyl-CoA C-acetyltransferase: AMR72_03670, AMR72_17810; acetyl-CoA acyltransferase: AMR72_16155.
25. Butanoyl-CoA => Crotonoyl-CoA. Butanoyl-CoA + FAD <=> FADH2 + Crotonoyl-CoA (R01175, EC 1.3.3.6). Catalysed by acyl-CoA oxidase: AMR72_01475.
26. Crotonoyl-CoA <=> (S)-3-Hydroxybutanoyl-CoA. Reaction R03026. No gene is listed for this step.
27. (S)-3-Hydroxybutanoyl-CoA <=> Acetoacetyl-CoA. (S)-3-Hydroxybutanoyl-CoA + NAD+ <=> Acetoacetyl-CoA + NADH + H+ (R01975, EC 1.1.1.35). Catalysed by 3-hydroxyacyl-CoA dehydrogenase: AMR72_16165.
28. Acetoacetyl-CoA <=> Acetyl-CoA. 2 Acetyl-CoA <=> CoA + Acetoacetyl-CoA (R00238, EC 2.3.1.16, 2.3.1.9). Catalysed by acetyl-CoA C-acetyltransferase: AMR72_03670, AMR72_17810; acetyl-CoA acyltransferase: AMR72_16155.

[Further reactions]
Hexadecanoic acid <=> Palmitoyl-CoA. ATP + Hexadecanoic acid + CoA <=> AMP + Palmitoyl-CoA + Diphosphate (R01280, EC 6.2.1.3). Catalysed by long-chain-fatty-acid---CoA ligase: AMR72_16195.
Glutaryl-CoA => Crotonoyl-CoA. Glutaryl-CoA + FAD <=> FADH2 + Crotonoyl-CoA + CO2 (R02487, EC 1.3.8.6). Catalysed by glutaryl-CoA dehydrogenase: AMR72_08035.

[Modules complete in this genome]
beta-Oxidation, acyl-CoA synthesis (M00086)
